682147.3 (emmamglass/bacterialvaginosis_interactions): Pyrimidine metabolism
Organism: Gardnerella vaginalis AMD
34 reactions and 33 genes.
The model file names no subsystems; reactions are grouped by the subsystem or pathway that their identifiers have in BiGG, VMH, KEGG or MetaCyc, so a group may be only a fragment of its pathway.
Gene identifiers with a prefix, such as gva:HMPREF0424_1348, appear to be sequence matches in KEGG and can belong to other species.

reaction | equation | compartment | EC | gene rule | PMID
Dctp Deaminase | dCTP + H2O + H+ ⇌ dUTP + NH3 | cytosol | 3.5.4.13 | gva:HMPREF0424_1348 | -
Dutp Pyrophosphatase | H2O + dUTP → PPi + 2 H+ + dUMP | cytosol | 3.6.1.19, 3.6.1.23 | cst:CLOST_0588 or gva:HMPREF0424_0340 or gva:HMPREF0424_0703 | -
5'-Nucleotidase (Dump) | dUMP + H2O → Deoxyuridine + Phosphate | cytosol | 3.1.3.5 | bih:BIP78_1623 | -
deoxyuridine:orthophosphate 2-deoxy-D-ribosyltransferase | Phosphate + Deoxyuridine ⇌ deoxyribose-1-phosphate + Uracil | cytosol | 2.4.2.1, 2.4.2.23, 2.4.2.3 | atm:ANT_25940 | -
UMP diphosphorylase | Uracil + PRPP → PPi + UMP + H+ | cytosol | 2.4.2.9 | gvg:HMPREF0421_20089 | -
Rxnqt-4150 | H2O + UMP → Uridine + Phosphate | cytosol | 3.1.3.5 | bih:BIP78_1623 | -
Uridine:Phosphate Alpha-D-Ribosyltransferase | Phosphate + Uridine ⇌ Uracil + Ribose 1-phosphate | cytosol | 2.4.2.2, 2.4.2.3 | atm:ANT_25940 | -
dUTP:uridine 5'-phosphotransferase | Uridine + dUTP ⇌ H+ + UMP + dUDP | cytosol | 2.7.1.48 | - | -
Ump Kinase | ATP + H+ + UMP ⇌ UDP + ADP | cytosol | 2.7.4.14, 2.7.4.22, 2.7.4.4 | gva:HMPREF0424_0807 or celh:GXP71_06300 | -
dTTP:uridine 5'-phosphotransferase | Uridine + TTP ⇌ H+ + UMP + dTDP | cytosol | 2.7.1.48 | - | -
Thymidylate Kinase | ATP + H+ + dTMP ⇌ dTDP + ADP | cytosol | 2.7.4.12, 2.7.4.13, 2.7.4.9 | gva:HMPREF0424_1272 | -
2'-Deoxyuridine 5'-diphosphate:oxidized-thioredoxin | UDP + trdrd ⇌ dUDP + H2O + trdox | cytosol | 1.17.4.1 | kcr:Kcr_0134 or gva:HMPREF0424_0177 or gvg:HMPREF0421_21333 | -
ATP:dUMP phosphotransferase | ATP + H+ + dUMP ⇌ ADP + dUDP | cytosol | 2.7.4.4, 2.7.4.9 | gva:HMPREF0424_1272 | -
Thioredoxin Reductase (Nadph) | NADPH + H+ + trdox ⇌ NADP + trdrd | cytosol | 1.6.4.5, 1.8.1.9 | mac:MA_1368 or ffa:FFWV33_10370 or tpr:Tpau_2496 or gva:HMPREF0424_0054 | -
2'-Deoxycytidine diphosphate:oxidized-thioredoxin 2'-oxidoreductase | CDP + trdrd ⇌ dCDP + H2O + trdox | cytosol | 1.17.4.1 | kcr:Kcr_0134 or gva:HMPREF0424_0177 or gvg:HMPREF0421_21333 | -
Cytidylate Kinase | ATP + H+ + dCMP ⇌ ADP + dCDP | cytosol | 2.7.4.14, 2.7.4.25 | celh:GXP71_06300 | -
5,10-Methylenetetrahydrofolate:dUMP C-methyltransferase | 5-10-Methylenetetrahydrofolate + dUMP → dTMP + Dihydrofolate | cytosol | 2.1.1.45 | gva:HMPREF0424_0404 | -
5'-nucleotidase (dTMP) | dTMP + H2O → Thymidine + Phosphate | cytosol | 3.1.3.35, 3.1.3.5 | bih:BIP78_1623 | -
5'-Nucleotidase (Dcmp) | dCMP + H2O → Deoxycytidine + Phosphate | cytosol | 3.1.3.-, 3.1.3.5 | bih:BIP78_1623 | -
Cytidine-5'-Monophosphate Phosphohydrolase | CMP + H2O → Cytidine + Phosphate | cytosol | 3.1.3.5, 3.1.3.91 | bih:BIP78_1623 | -
ODCase | Orotidylic acid + H+ → CO2 + UMP | cytosol | 4.1.1.23 | gva:HMPREF0424_0925 or gva:HMPREF0424_0916 | -
P1,P4-Bis(5'-Uridyl)-Tetraphosphate Uridylohydrolase | UppppU + H2O → UTP + H+ + UMP | cytosol | 3.6.1.17 | pas:Pars_2202 | -
CTP aminohydrolase | H2O + CTP + H+ ⇌ NH3 + UTP | cytosol | 3.5.4.13 | gva:HMPREF0424_1348 | -
CTP synthase | H2O + ATP + L-Glutamine + UTP → ADP + Phosphate + L-Glutamate + CTP + 2 H+ | cytosol | 6.3.4.2 | gva:HMPREF0424_0382 | -
Utp:Ammonia Ligase (Adp-Forming) | ATP + NH3 + UTP → ADP + Phosphate + CTP + 2 H+ | cytosol | 6.3.4.2 | gva:HMPREF0424_0382 | -
Cytidylate Kinase | ATP + CMP + H+ ⇌ ADP + CDP | cytosol | 2.7.4.14, 2.7.4.25 | celh:GXP71_06300 | -
CARBPSYN-RXN | H2O + 2 ATP + L-Glutamine + H2CO3 → 2 ADP + Phosphate + L-Glutamate + 2 H+ + Carbamoylphosphate | cytosol | 6.3.5.5 | gva:HMPREF0424_0918 or gva:HMPREF0424_0917 or haxi:HAALTHF_04080n | -
ASPCARBTRANS-RXN | Carbamoylphosphate + L-Aspartate → Phosphate + H+ + N-Carbamoyl-L-aspartate | cytosol | 2.1.3.2 | gva:HMPREF0424_0927 | -
Dihydroorotase | N-Carbamoyl-L-aspartate + H+ ⇌ S-Dihydroorotate + H2O | cytosol | 3.5.2.3 | gva:HMPREF0424_0926 | -
(S)-Dihydroorotate:Nad+ Oxidoreductase | NAD + S-Dihydroorotate ⇌ NADH + H+ + Orotate | cytosol | 1.3.1.14, 1.3.3.2 | gva:HMPREF0424_0923 | -
OPRT | PPi + H+ + Orotidylic acid ⇌ Orotate + PRPP | cytosol | 2.4.2.10 | bla:BLA_0674 or gva:HMPREF0424_0921 | -
(S)-dihydroorotate:quinone oxidoreductase | Chinone + S-Dihydroorotate ⇌ Quinol + Orotate | cytosol | 1.3.5.2 | gva:HMPREF0424_0305 | -
Cytidine-5'-Monophosphate Phosphoribohydrolase | H2O + CMP ⇌ Cytosine + alpha-D-Ribose 5-phosphate | cytosol | 3.2.2.10 | xpo:XPG1_2741 | -
ATP:pseudouridine 5'-phosphotransferase | Pseudouridine + ATP ⇌ Pseudouridine 5'-phosphate + ADP + H+ | cytosol | 2.7.1.83 | gva:HMPREF0424_0317 | -

Genes: gva:HMPREF0424_1348, gvg:HMPREF0421_20089, bih:BIP78_1623, gva:HMPREF0424_0925, gva:HMPREF0424_0916, gva:HMPREF0424_0807, celh:GXP71_06300, mac:MA_1368, ffa:FFWV33_10370, tpr:Tpau_2496, gva:HMPREF0424_0054, gva:HMPREF0424_0926, kcr:Kcr_0134, gva:HMPREF0424_0177, gvg:HMPREF0421_21333, pas:Pars_2202, gva:HMPREF0424_0927, cst:CLOST_0588, gva:HMPREF0424_0340, gva:HMPREF0424_0703, atm:ANT_25940, gva:HMPREF0424_1272, gva:HMPREF0424_0918, gva:HMPREF0424_0917, haxi:HAALTHF_04080n, bla:BLA_0674, gva:HMPREF0424_0921, xpo:XPG1_2741, gva:HMPREF0424_0317, gva:HMPREF0424_0404, gva:HMPREF0424_0923, gva:HMPREF0424_0305, gva:HMPREF0424_0382